One subsystem of Path2Models BMID000000141268, a genome-scale metabolic model of Methanosphaera stadtmanae (strain ATCC 43021 / DSM 3091 / JCM 11832 / MCB-3): 2 reactions and 3 genes.
The model assigns no subsystems; reactions are grouped by the KEGG pathway of their KEGG reaction, so a group may be only a fragment of its pathway. Arrows are two-way because the pipeline did not curate directions.

reaction | equation | compartment | EC | gene rule | PMID
Pyridoxal 5-phosphate synthase | H(+) + pyridoxal 5'-phosphate + 3 H2O + L-glutamate + phosphate ⇌ D-ribulose 5-phosphate(2-) + L-glutamine zwitterion + D-glyceraldehyde 3-phosphate | intracellular | 4.3.3.6 | pdxT or pdxS | -
O-Phospho-4-hydroxy-L-threonine phospho-lyase (adding water) | H2O + 4-(phosphonooxy)-L-threonine ⇌ 4-hydroxy-L-threonine + phosphate | intracellular | 4.2.3.1 | thrC | -

Genes: pdxT, pdxS, thrC

Subsystem: Vitamin B6 metabolism